Pathway: Degradation of flavonoids - Cereibacter sphaeroides ATCC 17029
KEGG pathway rsh00946
Organism: Cereibacter sphaeroides ATCC 17029 (Prokaryotes > Bacteria > Alphaproteobacteria > Cereibacter)
Projected from a reference pathway through KEGG orthologs, so not all of it need apply to this organism.
Class: Metabolism > Biosynthesis of other secondary metabolites

Flavonoids are polyphenolic compounds with the C6-C3-C6 skeleton structure. Natural flavonoids, including their O-glycoside and C-glycoside forms, are synthesized as plant secondary metabolites and thus ubiquitously found in foods of plant origin. Because of the potential health benefits of dietary flavonoids, there has been much interest in characterizing the involvement of gut microbiome and identifying key metabolites and their interactions. For example, equol metabolized from soy products is known to have estrogenic activity.

## Reactions
Daidzin => Daidzein. Daidzin + H2O <=> Daidzein + beta-D-Glucose (R13051, EC 3.2.1.21). Catalysed by beta-glucosidase: Rsph17029_1520.
Genistin => Genistein. Genistin + H2O <=> Genistein + beta-D-Glucose (R13052, EC 3.2.1.21). Catalysed by beta-glucosidase: Rsph17029_1520.
Isoquercitrin => Quercetin. Isoquercitrin + H2O <=> Quercetin + beta-D-Glucose (R13065, EC 3.2.1.21). Catalysed by beta-glucosidase: Rsph17029_1520.
Naringenin 7-O-beta-D-glucoside => Naringenin. Naringenin 7-O-beta-D-glucoside + H2O <=> Naringenin + beta-D-Glucose (R13081, EC 3.2.1.21). Catalysed by beta-glucosidase: Rsph17029_1520.
